Lactobacillus sp. UMNPBX1 (Tjmoutinho/Lactobacillus): Transport
Organism: Lactobacillus sp. UMNPBX1
96 reactions and 67 genes.
The model file names no subsystems; reactions are grouped by the subsystem or pathway that their identifiers have in BiGG, VMH, KEGG or MetaCyc, so a group may be only a fragment of its pathway.

1. hydrogenase (ubiquinone-8: 2 protons) (rxn10118_c), EC 1.18.99.1
   2 H+ [cytosol] + H2 [cytosol] + Ubiquinone-8 [cytosol] -> 2 H+ [extracellular] + Ubiquinol-8 [cytosol]
   Genes: 2042046_._3_._peg_._1605

2. L-methionine R-oxide transport via ABC system (rxn05614_c)
   H2O [cytosol] + ATP [cytosol] + L-methionine R-oxide [extracellular] -> ADP [cytosol] + Phosphate [cytosol] + H+ [cytosol] + L-methionine R-oxide [cytosol]
   Genes: (2042046_._3_._peg_._2005 or 2042046_._3_._peg_._2170) and 2042046_._3_._peg_._2003

3. Lead (Pb+2) ABC transporter (rxn10344_c)
   H2O [cytosol] + ATP [cytosol] + Pb [cytosol] -> ADP [cytosol] + Phosphate [cytosol] + H+ [cytosol] + Pb [extracellular]
   Genes: 2042046_._3_._peg_._147 or 2042046_._3_._peg_._174 or 2042046_._3_._peg_._1815

4. glycine transport in/out via proton symport (rxn05582_c), EC 2.A.3.1.-
   Glycine [extracellular] + H+ [extracellular] <-> Glycine [cytosol] + H+ [cytosol]
   Genes: 2042046_._3_._peg_._1727 or 2042046_._3_._peg_._563

5. oligopeptide-transporting ATPase (rxn05542_c), EC 3.6.3.23, 3.A.1.5.-
   H2O [cytosol] + ATP [cytosol] + L-alanylglycine [extracellular] -> ADP [cytosol] + Phosphate [cytosol] + H+ [cytosol] + L-alanylglycine [cytosol]
   Genes: (2042046_._3_._peg_._120 or 2042046_._3_._peg_._1275) or (2042046_._3_._peg_._122 or 2042046_._3_._peg_._1273) or (2042046_._3_._peg_._121 or 2042046_._3_._peg_._1276) or (2042046_._3_._peg_._1208 or 2042046_._3_._peg_._1209 or 2042046_._3_._peg_._1245 or 2042046_._3_._peg_._125 or 2042046_._3_._peg_._1271 or 2042046_._3_._peg_._1272 or 2042046_._3_._peg_._2121 or 2042046_._3_._peg_._2174 or 2042046_._3_._peg_._488)

6. Dipeptide transport via ABC system (ala-thr) (rxn05545_c), EC 3.A.1.5.-
   H2O [cytosol] + ATP [cytosol] + ala-L-Thr-L [extracellular] -> ADP [cytosol] + Phosphate [cytosol] + H+ [cytosol] + ala-L-Thr-L [cytosol]
   Genes: (2042046_._3_._peg_._120 or 2042046_._3_._peg_._1275) or (2042046_._3_._peg_._122 or 2042046_._3_._peg_._1273) or (2042046_._3_._peg_._121 or 2042046_._3_._peg_._1276) or (2042046_._3_._peg_._1208 or 2042046_._3_._peg_._1209 or 2042046_._3_._peg_._1245 or 2042046_._3_._peg_._125 or 2042046_._3_._peg_._1271 or 2042046_._3_._peg_._1272 or 2042046_._3_._peg_._2121 or 2042046_._3_._peg_._2174 or 2042046_._3_._peg_._488)

7. Dipeptide transport via ABC system (ala-glu) (rxn05541_c), EC 3.A.1.5.-
   H2O [cytosol] + ATP [cytosol] + ala-L-glu-L [extracellular] -> ADP [cytosol] + Phosphate [cytosol] + H+ [cytosol] + ala-L-glu-L [cytosol]
   Genes: (2042046_._3_._peg_._120 or 2042046_._3_._peg_._1275) or (2042046_._3_._peg_._122 or 2042046_._3_._peg_._1273) or (2042046_._3_._peg_._121 or 2042046_._3_._peg_._1276) or (2042046_._3_._peg_._1208 or 2042046_._3_._peg_._1209 or 2042046_._3_._peg_._1245 or 2042046_._3_._peg_._125 or 2042046_._3_._peg_._1271 or 2042046_._3_._peg_._1272 or 2042046_._3_._peg_._2121 or 2042046_._3_._peg_._2174 or 2042046_._3_._peg_._488)

8. salicin transport via PEP:Pyr PTS (rxn05647_c)
   Phosphoenolpyruvate [cytosol] + Salicin [extracellular] <-> Pyruvate [cytosol] + Salicin-6P [cytosol]
   Genes: 2042046_._3_._peg_._753 and 2042046_._3_._peg_._838 and 2042046_._3_._peg_._838 and 2042046_._3_._peg_._838

9. D-glucosamine transport via PEP:Pyr PTS (rxn05569_c)
   Phosphoenolpyruvate [cytosol] + GLUM [extracellular] <-> Pyruvate [cytosol] + D-Glucosamine phosphate [cytosol]
   Genes: 2042046_._3_._peg_._753

10. D-fructose transport via PEP:Pyr PTS (rxn05560_c)
   Phosphoenolpyruvate [cytosol] + D-Fructose [extracellular] <-> Pyruvate [cytosol] + D-fructose-1-phosphate [cytosol]
   Genes: 2042046_._3_._peg_._1949 and 2042046_._3_._peg_._1949 and 2042046_._3_._peg_._1949 and 2042046_._3_._peg_._753

11. mannitol transport via PEP:Pyr PTS (rxn05617_c)
   Phosphoenolpyruvate [cytosol] + D-Mannitol [extracellular] <-> Pyruvate [cytosol] + D-mannitol-1-phosphate [cytosol]
   Genes: 2042046_._3_._peg_._567 and 2042046_._3_._peg_._567 and 2042046_._3_._peg_._568 and 2042046_._3_._peg_._753

12. maltose transport via PEP:Pyr PTS (rxn05607_c)
   Phosphoenolpyruvate [cytosol] + Maltose [extracellular] <-> Pyruvate [cytosol] + maltose-6-phosphate [cytosol]
   Genes: 2042046_._3_._peg_._753

13. sucrose transport via PEP:Pyr PTS (rxn05655_c)
   Phosphoenolpyruvate [cytosol] + Sucrose [extracellular] <-> Pyruvate [cytosol] + 6-Phosphosucrose [cytosol]
   Genes: 2042046_._3_._peg_._315 and 2042046_._3_._peg_._315 and 2042046_._3_._peg_._753

14. Galactitol transport via PEP:Pyr PTS (rxn05567_c)
   Phosphoenolpyruvate [cytosol] + Dulcose [extracellular] <-> Pyruvate [cytosol] + Galactitol 1-phosphate [cytosol]
   Genes: 2042046_._3_._peg_._753

15. N-Acetyl-D-glucosamine transport via PEP:Pyr PTS (rxn05485_c)
   Phosphoenolpyruvate [cytosol] + N-Acetyl-D-glucosamine [extracellular] <-> Pyruvate [cytosol] + N-Acetyl-D-glucosamine 6-phosphate [cytosol]
   Genes: 2042046_._3_._peg_._753

16. arbutin transport via PEP:Pyr PTS (rxn05501_c)
   Phosphoenolpyruvate [cytosol] + Ursin [extracellular] <-> Pyruvate [cytosol] + Arbutin-6P [cytosol]
   Genes: 2042046_._3_._peg_._753 and 2042046_._3_._peg_._838 and 2042046_._3_._peg_._838 and 2042046_._3_._peg_._838

17. D-sorbitol transport via PEP:Pyr PTS (rxn10184_c)
   Phosphoenolpyruvate [cytosol] + Sorbitol [extracellular] <-> Pyruvate [cytosol] + Sorbitol 6-phosphate [cytosol]
   Genes: 2042046_._3_._peg_._753

18. D-mannose transport via PEP:Pyr PTS (rxn05610_c)
   Phosphoenolpyruvate [cytosol] + D-Mannose [extracellular] <-> Pyruvate [cytosol] + D-mannose-6-phosphate [cytosol]
   Genes: 2042046_._3_._peg_._559 or ((2042046_._3_._peg_._558 or 2042046_._3_._peg_._652) and 2042046_._3_._peg_._557 and 2042046_._3_._peg_._557 and 2042046_._3_._peg_._753)

19. D-glucose transport via PEP:Pyr PTS (rxn05226_c)
   D-Glucose [extracellular] + Phosphoenolpyruvate [cytosol] <-> Pyruvate [cytosol] + D-glucose-6-phosphate [cytosol]
   Genes: 2042046_._3_._peg_._753

20. trehalose transport via PEP:Pyr PTS (rxn02005_c)
   Phosphoenolpyruvate [cytosol] + TRHL [extracellular] <-> Pyruvate [cytosol] + Trehalose 6-phosphate [cytosol]
   Genes: 2042046_._3_._peg_._1491 and 2042046_._3_._peg_._1491 and 2042046_._3_._peg_._753

21. cellobiose transport via PEP:Pyr PTS (rxn05518_c)
   Phosphoenolpyruvate [cytosol] + CELB [extracellular] <-> Pyruvate [cytosol] + cellobiose 6-phoshate [cytosol]
   Genes: (2042046_._3_._peg_._1634 or 2042046_._3_._peg_._1648 or 2042046_._3_._peg_._1649 or 2042046_._3_._peg_._2063 or 2042046_._3_._peg_._2064 or 2042046_._3_._peg_._2208 or 2042046_._3_._peg_._592 or 2042046_._3_._peg_._723) or 2042046_._3_._peg_._2070

22. Cadmium-translocating P-type ATPase (rxn05516_c), EC 3.6.3.3, 3.6.3.46, 3.A.3.-.-
   H2O [cytosol] + ATP [cytosol] + Cd2+ [cytosol] -> ADP [cytosol] + Phosphate [cytosol] + H+ [cytosol] + Cd2+ [extracellular]
   Genes: 2042046_._3_._peg_._147 or 2042046_._3_._peg_._174 or 2042046_._3_._peg_._1815

23. ATP phosphohydrolase (glycerol-3-phosphate-importing) (rxn05158_c), EC 3.6.3.20, 7.6.2.j
   H2O [cytosol] + ATP [cytosol] + Glycerol-3-phosphate [extracellular] -> ADP [cytosol] + Phosphate [cytosol] + H+ [cytosol] + Glycerol-3-phosphate [cytosol]
   Genes: 2042046_._3_._peg_._2140 or 2042046_._3_._peg_._2142

24. H2Ot5 (rxn05319_c)
   H2O [cytosol] -> H2O [extracellular]

25. oligopeptide-transporting ATPase (rxn05539_c), EC 3.6.3.23, 3.A.1.5.-
   H2O [cytosol] + ATP [cytosol] + Cys-Gly [extracellular] -> ADP [cytosol] + Phosphate [cytosol] + H+ [cytosol] + Cys-Gly [cytosol]
   Genes: (2042046_._3_._peg_._120 or 2042046_._3_._peg_._1275) or (2042046_._3_._peg_._122 or 2042046_._3_._peg_._1273) or (2042046_._3_._peg_._121 or 2042046_._3_._peg_._1276) or (2042046_._3_._peg_._1208 or 2042046_._3_._peg_._1209 or 2042046_._3_._peg_._1245 or 2042046_._3_._peg_._125 or 2042046_._3_._peg_._1271 or 2042046_._3_._peg_._1272 or 2042046_._3_._peg_._2121 or 2042046_._3_._peg_._2174 or 2042046_._3_._peg_._488)

26. oligopeptide-transporting ATPase (rxn05535_c), EC 3.6.3.23, 3.A.1.5.-
   H2O [cytosol] + ATP [cytosol] + Gly-Met [extracellular] -> ADP [cytosol] + Phosphate [cytosol] + H+ [cytosol] + Gly-Met [cytosol]
   Genes: (2042046_._3_._peg_._120 or 2042046_._3_._peg_._1275) or (2042046_._3_._peg_._122 or 2042046_._3_._peg_._1273) or (2042046_._3_._peg_._121 or 2042046_._3_._peg_._1276) or (2042046_._3_._peg_._1208 or 2042046_._3_._peg_._1209 or 2042046_._3_._peg_._1245 or 2042046_._3_._peg_._125 or 2042046_._3_._peg_._1271 or 2042046_._3_._peg_._1272 or 2042046_._3_._peg_._2121 or 2042046_._3_._peg_._2174 or 2042046_._3_._peg_._488)

27. phosphate-transporting ATPase (rxn05145_c), EC 3.6.3.27, 3.A.1.7.-, 7.3.2.1
   H2O [cytosol] + ATP [cytosol] + Phosphate [extracellular] <-> ADP [cytosol] + 2 Phosphate [cytosol] + H+ [cytosol]
   Genes: (2042046_._3_._peg_._8 or 2042046_._3_._peg_._9) and 2042046_._3_._peg_._10 and 2042046_._3_._peg_._11 and 2042046_._3_._peg_._12

28. nonpolar-amino-acid-transporting ATPase (rxn05219_c), EC 3.6.3.22
   H2O [cytosol] + ATP [cytosol] + L-Methionine [extracellular] -> ADP [cytosol] + Phosphate [cytosol] + L-Methionine [cytosol] + H+ [cytosol]
   Genes: (2042046_._3_._peg_._2005 or 2042046_._3_._peg_._2170) and 2042046_._3_._peg_._2003

29. cytochrome oxidase bo3 (ubiquinol-8: 2.5 protons) (rxn10113_c)
   0.5 O2 [cytosol] + 2.5 H+ [cytosol] + Ubiquinol-8 [cytosol] -> H2O [cytosol] + 2.5 H+ [extracellular] + Ubiquinone-8 [cytosol]
   Genes: 2042046_._3_._peg_._1605 and 2042046_._3_._peg_._1606

30. zinc transport via ABC system (rxn05150_c), EC 3.A.1.15.-, 7.2.2.s
   H2O [cytosol] + ATP [cytosol] + Zn2+ [extracellular] -> ADP [cytosol] + Phosphate [cytosol] + Zn2+ [cytosol] + H+ [cytosol]
   Genes: 2042046_._3_._peg_._1952

31. oligopeptide-transporting ATPase (rxn05533_c), EC 3.6.3.23, 3.A.1.5.-
   H2O [cytosol] + ATP [cytosol] + ala-L-asp-L [extracellular] -> ADP [cytosol] + Phosphate [cytosol] + H+ [cytosol] + ala-L-asp-L [cytosol]
   Genes: (2042046_._3_._peg_._120 or 2042046_._3_._peg_._1275) or (2042046_._3_._peg_._122 or 2042046_._3_._peg_._1273) or (2042046_._3_._peg_._121 or 2042046_._3_._peg_._1276) or (2042046_._3_._peg_._1208 or 2042046_._3_._peg_._1209 or 2042046_._3_._peg_._1245 or 2042046_._3_._peg_._125 or 2042046_._3_._peg_._1271 or 2042046_._3_._peg_._1272 or 2042046_._3_._peg_._2121 or 2042046_._3_._peg_._2174 or 2042046_._3_._peg_._488)

32. Gly-Phe ABC transporters (rxn12850_c), EC 3.A.1.5.-
   H2O [cytosol] + ATP [cytosol] + Gly-Phe [extracellular] -> ADP [cytosol] + Phosphate [cytosol] + H+ [cytosol] + Gly-Phe [cytosol]
   Genes: (2042046_._3_._peg_._120 or 2042046_._3_._peg_._1275) or (2042046_._3_._peg_._122 or 2042046_._3_._peg_._1273) or (2042046_._3_._peg_._121 or 2042046_._3_._peg_._1276) or (2042046_._3_._peg_._1208 or 2042046_._3_._peg_._1209 or 2042046_._3_._peg_._1245 or 2042046_._3_._peg_._125 or 2042046_._3_._peg_._1271 or 2042046_._3_._peg_._1272 or 2042046_._3_._peg_._2121 or 2042046_._3_._peg_._2174 or 2042046_._3_._peg_._488)

33. D-serine transport via proton symport (rxn05649_c), EC 2.A.3.1.-
   H+ [extracellular] + D-Serine [extracellular] <-> H+ [cytosol] + D-Serine [cytosol]
   Genes: 2042046_._3_._peg_._1727 or 2042046_._3_._peg_._563

34. 4-aminobutyrate/glutamate antiport (rxn10136_c)
   L-Glutamate [extracellular] + GABA [cytosol] <-> L-Glutamate [cytosol] + GABA [extracellular]
   Genes: 2042046_._3_._peg_._515

35. SERt2 (rxn05307_c), EC 2.A.42.-.-
   L-Serine [extracellular] + H+ [extracellular] <-> L-Serine [cytosol] + H+ [cytosol]
   Genes: 2042046_._3_._peg_._1727 or 2042046_._3_._peg_._563

36. D-methionine transport via ABC system (rxn05183_c), EC 7.4.2.j
   H2O [cytosol] + ATP [cytosol] + D-Methionine [extracellular] -> ADP [cytosol] + Phosphate [cytosol] + H+ [cytosol] + D-Methionine [cytosol]
   Genes: (2042046_._3_._peg_._2005 or 2042046_._3_._peg_._2170) and 2042046_._3_._peg_._2003

37. Gly-Cys ABC transporters (rxn12848_c), EC 3.A.1.5.-
   H2O [cytosol] + ATP [cytosol] + Gly-Cys [extracellular] -> ADP [cytosol] + Phosphate [cytosol] + H+ [cytosol] + Gly-Cys [cytosol]
   Genes: (2042046_._3_._peg_._120 or 2042046_._3_._peg_._1275) or (2042046_._3_._peg_._122 or 2042046_._3_._peg_._1273) or (2042046_._3_._peg_._121 or 2042046_._3_._peg_._1276) or (2042046_._3_._peg_._1208 or 2042046_._3_._peg_._1209 or 2042046_._3_._peg_._1245 or 2042046_._3_._peg_._125 or 2042046_._3_._peg_._1271 or 2042046_._3_._peg_._1272 or 2042046_._3_._peg_._2121 or 2042046_._3_._peg_._2174 or 2042046_._3_._peg_._488)

38. Xanthine ion-coupled transport (rxn05202_c), EC 2.A.40.-.-
   H+ [extracellular] + XAN [extracellular] <-> H+ [cytosol] + XAN [cytosol]
   Genes: 2042046_._3_._peg_._90

39. oligopeptide-transporting ATPase (rxn05547_c), EC 3.6.3.23, 3.A.1.5.-
   H2O [cytosol] + ATP [cytosol] + Gly-Gln [extracellular] -> ADP [cytosol] + Phosphate [cytosol] + H+ [cytosol] + Gly-Gln [cytosol]
   Genes: (2042046_._3_._peg_._120 or 2042046_._3_._peg_._1275) or (2042046_._3_._peg_._122 or 2042046_._3_._peg_._1273) or (2042046_._3_._peg_._121 or 2042046_._3_._peg_._1276) or (2042046_._3_._peg_._1208 or 2042046_._3_._peg_._1209 or 2042046_._3_._peg_._1245 or 2042046_._3_._peg_._125 or 2042046_._3_._peg_._1271 or 2042046_._3_._peg_._1272 or 2042046_._3_._peg_._2121 or 2042046_._3_._peg_._2174 or 2042046_._3_._peg_._488)

40. riboflavin transport in via proton symport (rxn05645_c)
   H+ [extracellular] + Riboflavin [extracellular] <-> H+ [cytosol] + Riboflavin [cytosol]
   Genes: 2042046_._3_._peg_._379

41. ATP phosphohydrolase (disaccharide-importing) (rxn05608_c), EC 3.6.3.18
   H2O [cytosol] + ATP [cytosol] + Amylotriose [extracellular] -> ADP [cytosol] + Phosphate [cytosol] + H+ [cytosol] + Amylotriose [cytosol]
   Genes: 2042046_._3_._peg_._1879

42. D-alanine transport via proton symport (rxn05494_c), EC 2.A.3.1.-
   H+ [extracellular] + D-Alanine [extracellular] <-> H+ [cytosol] + D-Alanine [cytosol]
   Genes: (2042046_._3_._peg_._1727 or 2042046_._3_._peg_._563) or (2042046_._3_._peg_._1727 or 2042046_._3_._peg_._563)

43. Na+/malate symporter (rxn05207_c)
   L-Malate [extracellular] + Na+ [extracellular] <-> L-Malate [cytosol] + Na+ [cytosol]
   Genes: 2042046_._3_._peg_._415

44. Maltose permease MAL31 (rxn05605_c), EC 2.A.56.-.-
   H+ [extracellular] + L-Malate [extracellular] <-> H+ [cytosol] + L-Malate [cytosol]
   Genes: 2042046_._3_._peg_._415

45. Maltose-ABC transport (rxn05170_c), EC 3.6.3.18, 3.6.3.19, 3.A.1.1.-
   H2O [cytosol] + ATP [cytosol] + Maltose [extracellular] -> ADP [cytosol] + Phosphate [cytosol] + H+ [cytosol] + Maltose [cytosol]
   Genes: 2042046_._3_._peg_._1879

46. Gly-Try ABC transporters (rxn12851_c), EC 3.A.1.5.-
   H2O [cytosol] + ATP [cytosol] + Gly-Tyr [extracellular] -> ADP [cytosol] + Phosphate [cytosol] + H+ [cytosol] + Gly-Tyr [cytosol]
   Genes: (2042046_._3_._peg_._120 or 2042046_._3_._peg_._1275) or (2042046_._3_._peg_._122 or 2042046_._3_._peg_._1273) or (2042046_._3_._peg_._121 or 2042046_._3_._peg_._1276) or (2042046_._3_._peg_._1208 or 2042046_._3_._peg_._1209 or 2042046_._3_._peg_._1245 or 2042046_._3_._peg_._125 or 2042046_._3_._peg_._1271 or 2042046_._3_._peg_._1272 or 2042046_._3_._peg_._2121 or 2042046_._3_._peg_._2174 or 2042046_._3_._peg_._488)

47. ATP phosphohydrolase (ferric-ion-transporting) (rxn05195_c), EC 3.6.3.30, 7.2.2.e
   H2O [cytosol] + ATP [cytosol] + fe3 [extracellular] -> ADP [cytosol] + Phosphate [cytosol] + H+ [cytosol] + fe3 [cytosol]

48. Proton sodium antiport (rxn05209_c)
   H+ [cytosol] + Na+ [extracellular] <-> H+ [extracellular] + Na+ [cytosol]
   Genes: 2042046_._3_._peg_._1755 or 2042046_._3_._peg_._1755

49. cobalt transport in/out via permease (no H+) (rxn10474_c)
   Co2+ [cytosol] <-> Co2+ [extracellular]
   Genes: 2042046_._3_._peg_._2145

50. L-methionine S-oxide transport via ABC system (rxn05613_c)
   H2O [cytosol] + ATP [cytosol] + L-Methionine S-oxide [extracellular] -> ADP [cytosol] + Phosphate [cytosol] + H+ [cytosol] + L-Methionine S-oxide [cytosol]
   Genes: (2042046_._3_._peg_._2005 or 2042046_._3_._peg_._2170) and 2042046_._3_._peg_._2003

51. Transport of a-ketoglutarate, extracellular (rxn05493_c), EC 2.A.1.6.-
   2-Oxoglutarate [extracellular] + H+ [extracellular] <-> 2-Oxoglutarate [cytosol] + H+ [cytosol]
   Genes: 2042046_._3_._peg_._415

52. Mercury (Hg+2) ABC transporter (rxn10343_c)
   H2O [cytosol] + ATP [cytosol] + Hg2+ [cytosol] -> ADP [cytosol] + Phosphate [cytosol] + H+ [cytosol] + Hg2+ [extracellular]
   Genes: 2042046_._3_._peg_._147 or 2042046_._3_._peg_._174 or 2042046_._3_._peg_._1815

53. oligopeptide-transporting ATPase (rxn05544_c), EC 3.6.3.23, 3.A.1.5.-
   H2O [cytosol] + ATP [cytosol] + Ala-Leu [extracellular] -> ADP [cytosol] + Phosphate [cytosol] + H+ [cytosol] + Ala-Leu [cytosol]
   Genes: (2042046_._3_._peg_._120 or 2042046_._3_._peg_._1275) or (2042046_._3_._peg_._122 or 2042046_._3_._peg_._1273) or (2042046_._3_._peg_._121 or 2042046_._3_._peg_._1276) or (2042046_._3_._peg_._1208 or 2042046_._3_._peg_._1209 or 2042046_._3_._peg_._1245 or 2042046_._3_._peg_._125 or 2042046_._3_._peg_._1271 or 2042046_._3_._peg_._1272 or 2042046_._3_._peg_._2121 or 2042046_._3_._peg_._2174 or 2042046_._3_._peg_._488)

54. oligopeptide-transporting ATPase (rxn05537_c), EC 3.6.3.23
   H2O [cytosol] + ATP [cytosol] + gly-asp-L [extracellular] -> ADP [cytosol] + Phosphate [cytosol] + H+ [cytosol] + gly-asp-L [cytosol]
   Genes: (2042046_._3_._peg_._120 or 2042046_._3_._peg_._1275) or (2042046_._3_._peg_._122 or 2042046_._3_._peg_._1273) or (2042046_._3_._peg_._121 or 2042046_._3_._peg_._1276) or (2042046_._3_._peg_._1208 or 2042046_._3_._peg_._1209 or 2042046_._3_._peg_._1245 or 2042046_._3_._peg_._125 or 2042046_._3_._peg_._1271 or 2042046_._3_._peg_._1272 or 2042046_._3_._peg_._2121 or 2042046_._3_._peg_._2174 or 2042046_._3_._peg_._488)

55. cytochrome oxidase bd (menaquinol-8: 2 protons) (rxn10806_c)
   0.5 O2 [cytosol] + 2 H+ [cytosol] + Menaquinol 8 [cytosol] -> H2O [cytosol] + 2 H+ [extracellular] + Menaquinone 8 [cytosol]
   Genes: 2042046_._3_._peg_._1605 or 2042046_._3_._peg_._1606

56. Hypoxanthine ion-coupled transport (rxn05201_c)
   H+ [extracellular] + HYXN [extracellular] <-> H+ [cytosol] + HYXN [cytosol]
   Genes: 2042046_._3_._peg_._1792 or 2042046_._3_._peg_._1798

57. Dipeptide transport via ABC system (gly-pro-L) (rxn05538_c), EC 3.A.1.5.-
   H2O [cytosol] + ATP [cytosol] + gly-pro-L [extracellular] -> ADP [cytosol] + Phosphate [cytosol] + H+ [cytosol] + gly-pro-L [cytosol]
   Genes: (2042046_._3_._peg_._120 or 2042046_._3_._peg_._1275) or (2042046_._3_._peg_._122 or 2042046_._3_._peg_._1273) or (2042046_._3_._peg_._121 or 2042046_._3_._peg_._1276) or (2042046_._3_._peg_._1208 or 2042046_._3_._peg_._1209 or 2042046_._3_._peg_._1245 or 2042046_._3_._peg_._125 or 2042046_._3_._peg_._1271 or 2042046_._3_._peg_._1272 or 2042046_._3_._peg_._2121 or 2042046_._3_._peg_._2174 or 2042046_._3_._peg_._488)

58. maltohexaose transport via ABC system (rxn10174_c)
   H2O [cytosol] + ATP [cytosol] + Maltohexaose [extracellular] -> ADP [cytosol] + Phosphate [cytosol] + H+ [cytosol] + Maltohexaose [cytosol]
   Genes: 2042046_._3_._peg_._1879

59. Gly-Leu ABC transporters (rxn12849_c), EC 3.A.1.5.-
   H2O [cytosol] + ATP [cytosol] + Gly-Leu [extracellular] -> ADP [cytosol] + Phosphate [cytosol] + H+ [cytosol] + Gly-Leu [cytosol]
   Genes: (2042046_._3_._peg_._120 or 2042046_._3_._peg_._1275) or (2042046_._3_._peg_._122 or 2042046_._3_._peg_._1273) or (2042046_._3_._peg_._121 or 2042046_._3_._peg_._1276) or (2042046_._3_._peg_._1208 or 2042046_._3_._peg_._1209 or 2042046_._3_._peg_._1245 or 2042046_._3_._peg_._125 or 2042046_._3_._peg_._1271 or 2042046_._3_._peg_._1272 or 2042046_._3_._peg_._2121 or 2042046_._3_._peg_._2174 or 2042046_._3_._peg_._488)

60. O2 transport via diffusion (rxn05468_c)
   O2 [extracellular] <-> O2 [cytosol]

61. Dipeptide transport via ABC system (gly-glu) (rxn05534_c)
   H2O [cytosol] + ATP [cytosol] + gly-glu-L [extracellular] -> ADP [cytosol] + Phosphate [cytosol] + H+ [cytosol] + gly-glu-L [cytosol]
   Genes: (2042046_._3_._peg_._120 or 2042046_._3_._peg_._1275) or (2042046_._3_._peg_._122 or 2042046_._3_._peg_._1273) or (2042046_._3_._peg_._121 or 2042046_._3_._peg_._1276) or (2042046_._3_._peg_._1208 or 2042046_._3_._peg_._1209 or 2042046_._3_._peg_._1245 or 2042046_._3_._peg_._125 or 2042046_._3_._peg_._1271 or 2042046_._3_._peg_._1272 or 2042046_._3_._peg_._2121 or 2042046_._3_._peg_._2174 or 2042046_._3_._peg_._488)

62. oligopeptide-transporting ATPase (rxn05540_c), EC 3.6.3.23, 3.A.1.5.-
   H2O [cytosol] + ATP [cytosol] + Ala-Gln [extracellular] -> ADP [cytosol] + Phosphate [cytosol] + H+ [cytosol] + Ala-Gln [cytosol]
   Genes: (2042046_._3_._peg_._120 or 2042046_._3_._peg_._1275) or (2042046_._3_._peg_._122 or 2042046_._3_._peg_._1273) or (2042046_._3_._peg_._121 or 2042046_._3_._peg_._1276) or (2042046_._3_._peg_._1208 or 2042046_._3_._peg_._1209 or 2042046_._3_._peg_._1245 or 2042046_._3_._peg_._125 or 2042046_._3_._peg_._1271 or 2042046_._3_._peg_._1272 or 2042046_._3_._peg_._2121 or 2042046_._3_._peg_._2174 or 2042046_._3_._peg_._488)

63. Uracil permease (rxn05197_c), EC 2.A.40.-.-
   H+ [extracellular] + Uracil [extracellular] <-> H+ [cytosol] + Uracil [cytosol]
   Genes: 2042046_._3_._peg_._667

64. ATP phosphohydrolase (polar-amino-acid-importing) (rxn05155_c), EC 3.6.3.21, 7.4.2.1
   H2O [cytosol] + ATP [cytosol] + L-Glutamine [extracellular] -> ADP [cytosol] + Phosphate [cytosol] + L-Glutamine [cytosol] + H+ [cytosol]
   Genes: 2042046_._3_._peg_._688

65. Dipeptide transport via ABC system (met-ala) (rxn05536_c), EC 3.A.1.5.-
   H2O [cytosol] + ATP [cytosol] + met-L-ala-L [extracellular] -> ADP [cytosol] + Phosphate [cytosol] + H+ [cytosol] + met-L-ala-L [cytosol]
   Genes: (2042046_._3_._peg_._120 or 2042046_._3_._peg_._1275) or (2042046_._3_._peg_._122 or 2042046_._3_._peg_._1273) or (2042046_._3_._peg_._121 or 2042046_._3_._peg_._1276) or (2042046_._3_._peg_._1208 or 2042046_._3_._peg_._1209 or 2042046_._3_._peg_._1245 or 2042046_._3_._peg_._125 or 2042046_._3_._peg_._1271 or 2042046_._3_._peg_._1272 or 2042046_._3_._peg_._2121 or 2042046_._3_._peg_._2174 or 2042046_._3_._peg_._488)

66. Dipeptide transport via ABC system (gly-asn) (rxn05546_c), EC 3.A.1.5.-
   H2O [cytosol] + ATP [cytosol] + gly-asn-L [extracellular] -> ADP [cytosol] + Phosphate [cytosol] + H+ [cytosol] + gly-asn-L [cytosol]
   Genes: (2042046_._3_._peg_._120 or 2042046_._3_._peg_._1275) or (2042046_._3_._peg_._122 or 2042046_._3_._peg_._1273) or (2042046_._3_._peg_._121 or 2042046_._3_._peg_._1276) or (2042046_._3_._peg_._1208 or 2042046_._3_._peg_._1209 or 2042046_._3_._peg_._1245 or 2042046_._3_._peg_._125 or 2042046_._3_._peg_._1271 or 2042046_._3_._peg_._1272 or 2042046_._3_._peg_._2121 or 2042046_._3_._peg_._2174 or 2042046_._3_._peg_._488)

67. Potassium uptake (rxn05206_c), EC 1.A.1.-.-
   K+ [extracellular] <-> K+ [cytosol]
   Genes: 2042046_._3_._peg_._339

68. oligopeptide-transporting ATPase (rxn05543_c), EC 3.6.3.23, 3.A.1.5.-
   H2O [cytosol] + ATP [cytosol] + Ala-His [extracellular] -> ADP [cytosol] + Phosphate [cytosol] + H+ [cytosol] + Ala-His [cytosol]
   Genes: (2042046_._3_._peg_._120 or 2042046_._3_._peg_._1275) or (2042046_._3_._peg_._122 or 2042046_._3_._peg_._1273) or (2042046_._3_._peg_._121 or 2042046_._3_._peg_._1276) or (2042046_._3_._peg_._1208 or 2042046_._3_._peg_._1209 or 2042046_._3_._peg_._1245 or 2042046_._3_._peg_._125 or 2042046_._3_._peg_._1271 or 2042046_._3_._peg_._1272 or 2042046_._3_._peg_._2121 or 2042046_._3_._peg_._2174 or 2042046_._3_._peg_._488)

69. thiamine transport via ABC system (rxn05177_c), EC 7.6.2.p
   H2O [cytosol] + ATP [cytosol] + Thiamin [extracellular] -> ADP [cytosol] + Phosphate [cytosol] + H+ [cytosol] + Thiamin [cytosol]
   Genes: 2042046_._3_._peg_._269 and 2042046_._3_._peg_._270

70. CO2 transporter via diffusion (rxn05467_c)
   CO2 [extracellular] <-> CO2 [cytosol]

71. CoA transporter (rxn10832_c)
   CoA [extracellular] -> CoA [cytosol]

72. M-diaminopimelic acid ABC transport (rxn10145_c), EC 7.4.2.-
   H2O [cytosol] + ATP [cytosol] + meso-2,6-Diaminopimelate [extracellular] -> ADP [cytosol] + Phosphate [cytosol] + H+ [cytosol] + meso-2,6-Diaminopimelate [cytosol]

73. Guanosine ion-coupled transport (rxn05204_c)
   H+ [extracellular] + Guanosine [extracellular] -> H+ [cytosol] + Guanosine [cytosol]

74. NADH dehydrogenase (demethylmenaquinone-8 & 2.8 protons) (rxn10124_c), EC 1.6.5.3
   NAD [cytosol] + 2.8 H+ [extracellular] + 2-Demethylmenaquinol 8 [cytosol] -> NADH [cytosol] + 3.8 H+ [cytosol] + 2-Demethylmenaquinone 8 [cytosol]

75. Branched chain amino acid:H+ symporter (Isoleucine) (rxn05244_c)
   H+ [extracellular] + L-Isoleucine [extracellular] -> H+ [cytosol] + L-Isoleucine [cytosol]

76. Menaquinone transport (rxn12664_c)
   Menaquinone 7 [extracellular] -> Menaquinone 7 [cytosol]

77. folate transport via proton simport (rxn05255_c)
   H+ [extracellular] + Folate [extracellular] -> H+ [cytosol] + Folate [cytosol]

78. manganese transport in via proton symport (rxn05618_c), EC 2.A.55.-.-
   Mn2+ [extracellular] + H+ [extracellular] -> Mn2+ [cytosol] + H+ [cytosol]

79. Dephospho-CoA transporter (rxn13781_c)
   2 H+ [extracellular] + Dephospho-CoA [extracellular] -> 2 H+ [cytosol] + Dephospho-CoA [cytosol]

80. sulfate transport in via proton symport (rxn05651_c), EC 2.A.53.-.-
   Sulfate [extracellular] + H+ [extracellular] -> Sulfate [cytosol] + H+ [cytosol]

81. chlorideion transport out via diffusion (rxn10473_c)
   Cl- [extracellular] -> Cl- [cytosol]

82. L-lysine reversible transport via proton symport (rxn09674_c)
   L-Lysine [extracellular] + H+ [extracellular] -> L-Lysine [cytosol] + H+ [cytosol]

83. Transport of putrescine, extracellular (rxn05687_c)
   H+ [extracellular] + Putrescine [extracellular] -> H+ [cytosol] + Putrescine [cytosol]

84. L-tryptophan transport in via proton symport (rxn05663_c), EC 2.A.3.1.-
   L-Tryptophan [extracellular] + H+ [extracellular] -> L-Tryptophan [cytosol] + H+ [cytosol]

85. L-valine transport in via proton symport (rxn05669_c)
   H+ [extracellular] + L-Valine [extracellular] -> H+ [cytosol] + L-Valine [cytosol]

86. calcium transport in/out via proton antiporter (rxn05514_c), EC 2.A.19.-.-
   Ca2+ [extracellular] + H+ [cytosol] -> Ca2+ [cytosol] + H+ [extracellular]

87. NADP transporter (rxn13360_c)
   NADP [extracellular] -> NADP [cytosol]

88. spermidine transport via ABC system (rxn05175_c), EC 3.6.3.31
   H2O [cytosol] + ATP [cytosol] + Spermidine [extracellular] -> ADP [cytosol] + Phosphate [cytosol] + H+ [cytosol] + Spermidine [cytosol]

89. Octadecanoate transport via proton symport (rxn10161_c)
   H+ [extracellular] + ocdca [extracellular] -> H+ [cytosol] + ocdca [cytosol]

90. Cobinamide transport via ABC system (rxn10449_c), EC 7.6.2.g
   H2O [cytosol] + ATP [cytosol] + Cobinamide [extracellular] -> ADP [cytosol] + Phosphate [cytosol] + H+ [cytosol] + Cobinamide [cytosol]

91. Heme transport via ABC system (rxn05148_c)
   H2O [cytosol] + ATP [cytosol] + Heme [extracellular] -> ADP [cytosol] + Phosphate [cytosol] + Heme [cytosol] + H+ [cytosol]

92. ARGt2 (rxn05303_c)
   L-Arginine [extracellular] + H+ [extracellular] -> L-Arginine [cytosol] + H+ [cytosol]

93. Copper transport via ABC system (rxn10481_c)
   H2O [cytosol] + ATP [cytosol] + Cu2+ [extracellular] -> ADP [cytosol] + Phosphate [cytosol] + Cu2+ [cytosol] + H+ [cytosol]
   Genes: 2042046_._3_._peg_._147 or 2042046_._3_._peg_._174 or 2042046_._3_._peg_._1815

94. Copper-transporting ATPase (rxn05528_c), EC 3.6.3.-, 3.6.3.4, 3.A.3.-.-
   H2O [cytosol] + ATP [cytosol] + Cu2+ [cytosol] -> ADP [cytosol] + Phosphate [cytosol] + Cu2+ [extracellular] + H+ [cytosol]
   Genes: 2042046_._3_._peg_._147 or 2042046_._3_._peg_._174 or 2042046_._3_._peg_._1815

95. Mg2+-importing ATPase (rxn10571_c), EC 3.6.3.2, 7.2.2.m
   H2O [cytosol] + ATP [cytosol] + Mg [extracellular] -> ADP [cytosol] + Phosphate [cytosol] + H+ [cytosol] + Mg [cytosol]

96. magnesium transport in/out via permease (no H+) (rxn05616_c), EC 1.A.35.-.-
   Mg [cytosol] <-> Mg [extracellular]
   Genes: 2042046_._3_._peg_._2145

Genes: 2042046_._3_._peg_._1605, 2042046_._3_._peg_._2005, 2042046_._3_._peg_._2170, 2042046_._3_._peg_._2003, 2042046_._3_._peg_._147, 2042046_._3_._peg_._174, 2042046_._3_._peg_._1815, 2042046_._3_._peg_._1727, 2042046_._3_._peg_._563, 2042046_._3_._peg_._120, 2042046_._3_._peg_._1275, 2042046_._3_._peg_._122, 2042046_._3_._peg_._1273, 2042046_._3_._peg_._121, 2042046_._3_._peg_._1276, 2042046_._3_._peg_._1208, 2042046_._3_._peg_._1209, 2042046_._3_._peg_._1245, 2042046_._3_._peg_._125, 2042046_._3_._peg_._1271, 2042046_._3_._peg_._1272, 2042046_._3_._peg_._2121, 2042046_._3_._peg_._2174, 2042046_._3_._peg_._488, 2042046_._3_._peg_._753, 2042046_._3_._peg_._838, 2042046_._3_._peg_._1949, 2042046_._3_._peg_._2140, 2042046_._3_._peg_._2142, 2042046_._3_._peg_._567, 2042046_._3_._peg_._568, 2042046_._3_._peg_._8, 2042046_._3_._peg_._9, 2042046_._3_._peg_._10, 2042046_._3_._peg_._11, 2042046_._3_._peg_._12, 2042046_._3_._peg_._1606, 2042046_._3_._peg_._1952, 2042046_._3_._peg_._315, 2042046_._3_._peg_._515, 2042046_._3_._peg_._90, 2042046_._3_._peg_._379, 2042046_._3_._peg_._1879, 2042046_._3_._peg_._415, 2042046_._3_._peg_._559, 2042046_._3_._peg_._558, 2042046_._3_._peg_._652, 2042046_._3_._peg_._557, 2042046_._3_._peg_._1755, 2042046_._3_._peg_._2145, 2042046_._3_._peg_._1491, 2042046_._3_._peg_._1792, 2042046_._3_._peg_._1798, 2042046_._3_._peg_._667, 2042046_._3_._peg_._688, 2042046_._3_._peg_._339, 2042046_._3_._peg_._269, 2042046_._3_._peg_._270, 2042046_._3_._peg_._1634, 2042046_._3_._peg_._1648, 2042046_._3_._peg_._1649, 2042046_._3_._peg_._2063, 2042046_._3_._peg_._2064, 2042046_._3_._peg_._2208, 2042046_._3_._peg_._592, 2042046_._3_._peg_._723, 2042046_._3_._peg_._2070